One subsystem of AGORA2 Enterococcus faecalis B2277, a genome-scale metabolic model of Enterococcus faecalis B2277, version 2.01: 11 reactions and 16 genes.

reaction | equation | compartment | EC | gene rule | PMID
S-adenosylhomocysteine nucleosidase reversible | S-Adenosyl-L-homocysteine + H2O <=> Adenine + S-Ribosyl-L-homocysteine | cytosol | 3.2.2.9 | SOE_RS15845 and SOE_RS15845 | -
S-ribosylhomocysteine cleavage enzyme | S-Ribosyl-L-homocysteine => 4,5-dihydroxy-2,3-pentanedione + L-homocysteine | cytosol | 4.4.1.21 | SOE_RS09050 | -
Cystathionine Beta-Synthase | L-homocysteine + L-serine => L-cystathionine + H2O | cytosol | 4.2.1.22 | 1157386.3.1613_5.peg or 1157386.3.282_8.peg | -
Cystathionine G-Lyase | L-cystathionine + H2O => 2-Oxobutanoate + L-cysteine + Ammonium | cytosol | 4.4.1.1 | SOE_RS19600 | -
Cysteine Desulfhydrase | L-cysteine + H2O => Hydrogen sulfide + Ammonium + Pyruvate | cytosol | 4.4.1.1 | SOE_RS19600 or (SOE_RS19035 or SOE_RS16815) | -
cysteine synthase | O-Acetyl-L-serine + Hydrogen sulfide => Acetate + L-cysteine + H+ | cytosol | 2.5.1.47 | 1157386.3.1613_5.peg or 1157386.3.282_8.peg | -
cysteine synthase (Thiosulfate) | O-Acetyl-L-serine + Reduced thioredoxin + thiosulfate(2-) <=> Acetate + L-cysteine + H+ + Sulfite + Oxidized thioredoxin | cytosol | 2.5.1.47 | SOE_RS11000 | -
L-methionine-S-oxide reductase, reversible | L-Methionine Sulfoxide + Reduced thioredoxin <=> H2O + L-methionine + Oxidized thioredoxin | cytosol | 1.8.4.13, 1.8.4.14 | SOE_RS11455 | -
Methionine Adenosyltransferase | ATP + H2O + L-methionine => S-Adenosyl-L-methionine + phosphate + Diphosphate | cytosol | 2.5.1.6 | SOE_RS07065 | -
Serine acetyltransferase (EC 2.3.1.30) | Acetyl-CoA + L-serine => O-Acetyl-L-serine + CoA | cytosol | 2.3.1.30 | 1157386.3.1179_3.peg or 1157386.3.86_1.peg | -
L-Serine Ammonia-Lyase Ec:4.3.1.17 | L-serine => Ammonium + Pyruvate | cytosol | 4.3.1.17 | (SOE_RS04670 or SOE_RS15960) and (SOE_RS15965 or SOE_RS04675) | -

Genes: SOE_RS15845, SOE_RS19600, SOE_RS19035, SOE_RS16815, 1157386.3.1613_5.peg, 1157386.3.282_8.peg, SOE_RS11000, SOE_RS07065, SOE_RS11455, SOE_RS09050, 1157386.3.1179_3.peg, 1157386.3.86_1.peg, SOE_RS04670, SOE_RS15960, SOE_RS15965, SOE_RS04675

Subsystem: Methionine and cysteine metabolism